Valine, leucine and isoleucine biosynthesis in Geitlerinema sp. PCC 7407
Subsystem of Path2Models BMID000000142112, a genome-scale metabolic model of Geitlerinema sp. PCC 7407. It holds 24 reactions and 13 genes.
The model assigns no subsystems; reactions are grouped by the KEGG pathway of their KEGG reaction, so a group may be only a fragment of its pathway. Arrows are two-way because the pipeline did not curate directions.

reaction | equation | compartment | EC | gene rule | PMID
R03898 | H2O + citraconate(2-) <-> D-erythro-3-methylmalate(2-) | intracellular | 4.2.1.35 | GEI7407_2637 or GEI7407_2638 | -
(2R,3S)-3-methylmalate:NAD+ oxidoreductase | NADH(2-) + CO(2) + 2-oxobutanoate <-> D-erythro-3-methylmalate(2-) + NAD(+) | intracellular | 1.1.1.85, 1.1.1.n5 | GEI7407_0402 | -
3-Isopropylmalate:NAD+ oxidoreductase | H(+) + NADH(2-) + (2S)-2-isopropyl-3-oxosuccinate(2-) <-> NAD(+) + (2R,3S)-3-isopropylmalate(2-) | intracellular | 1.1.1.85 | GEI7407_0402 | -
3-Isopropylmalate hydro-lyase | (2R,3S)-3-isopropylmalate(2-) <-> 2-isopropylmaleate(2-) + H2O | intracellular | 4.2.1.33 | GEI7407_2637 or GEI7407_2638 | -
2-Isopropylmalate hydro-lyase | (2S)-2-isopropylmalate(2-) <-> 2-isopropylmaleate(2-) + H2O | intracellular | 4.2.1.33 | GEI7407_2637 or GEI7407_2638 | -
L-leucine:NAD+ oxidoreductase (deaminating) | H(+) + NADH(2-) + NH4(+) + 4-methyl-2-oxopentanoate <-> L-leucine zwitterion + H2O + NAD(+) | intracellular | 1.4.1.9 | GEI7407_2675 | -
L-Leucine:2-oxoglutarate aminotransferase | 4-methyl-2-oxopentanoate + L-glutamate <-> L-leucine zwitterion + 2-oxoglutarate | intracellular | 2.6.1.42, 2.6.1.6, 2.6.1.67 | GEI7407_2675 | -
L-Valine:2-oxoglutarate aminotransferase | 3-methyl-2-oxobutanoate + L-glutamate <-> L-valine zwitterion + 2-oxoglutarate | intracellular | 2.6.1.42, 2.6.1.6 | GEI7407_2675 or GEI7407_0827 | -
L-Isoleucine:2-oxoglutarate aminotransferase | 2-oxoglutarate + L-isoleucine zwitterion <-> (S)-3-methyl-2-oxovalerate + L-glutamate | intracellular | 2.6.1.42, 2.6.1.67 | GEI7407_2675 | -
(R)-2,3-Dihydroxy-3-methylpentanoate hydro-lyase | H2O + (S)-3-methyl-2-oxovalerate <-> (2R,3R)-2,3-dihydroxy-3-methylpentanoate | intracellular | 4.2.1.9 | GEI7407_1345 | -
(R)-2,3-Dihydroxy-3-methylpentanoate:NADP+ oxidoreductase (isomerizing) | H(+) + (R)-3-hydroxy-3-methyl-2-oxopentanoate + NADPH <-> (2R,3R)-2,3-dihydroxy-3-methylpentanoate + NADP(+) | intracellular | 1.1.1.86 | GEI7407_1291 | -
(R)-2,3-Dihydroxy-3-methylbutanoate:NADP+ oxidoreductase (isomerizing) | H(+) + 3-hydroxy-3-methyl-2-oxobutanoate + NADPH <-> NADP(+) + 2,3-dihydroxy-3-methylbutanoate | intracellular | 1.1.1.86 | GEI7407_1291 | -
2,3-Dihydroxy-3-methylbutanoate hydro-lyase | 2,3-dihydroxy-3-methylbutanoate <-> H2O + 3-methyl-2-oxobutanoate | intracellular | 4.2.1.9 | GEI7407_1345 | -
acetyl-CoA:3-methyl-2-oxobutanoate C-acetyltransferase (thioester-hydrolysing, carboxymethyl-forming) | H2O + acetyl-CoA(4-) + 3-methyl-2-oxobutanoate <-> H(+) + CoA + (2S)-2-isopropylmalate(2-) | intracellular | 2.3.3.13, 4.1.3.12 | GEI7407_1507 or GEI7407_2678 | -
L-Valine:pyruvate aminotransferase | 3-methyl-2-oxobutanoate + L-alanine zwitterion <-> L-valine zwitterion + pyruvate | intracellular | 2.6.1.66 | GEI7407_0827 or GEI7407_2675 | -
pyruvate:2-oxobutanoate acetaldehydetransferase (decarboxylating) | H(+) + 2-oxobutanoate + pyruvate <-> (S)-2-hydroxy-2-ethyl-3-oxobutanoate + CO(2) | intracellular | 2.2.1.6, 4.1.3.18 | GEI7407_1127 or GEI7407_1261 or GEI7407_3226 | -
(S)-2-Aceto-2-hydroxybutanoate:NADP+ oxidoreductase (isomerizing) | (S)-2-hydroxy-2-ethyl-3-oxobutanoate <-> (R)-3-hydroxy-3-methyl-2-oxopentanoate | intracellular | 1.1.1.86, 5.4.99.3 | GEI7407_1291 | -
pyruvate:pyruvate acetaldehydetransferase (decarboxylating) | H(+) + 2 pyruvate <-> CO(2) + 2-acetyllactate | intracellular | 2.2.1.6, 4.1.3.18 | GEI7407_1127 or GEI7407_1261 or GEI7407_3226 | -
2-Acetolactate methylmutase | 3-hydroxy-3-methyl-2-oxobutanoate <-> 2-acetyllactate | intracellular | 1.1.1.86, 5.4.99.3 | GEI7407_1291 | -
R01652 | H(+) + (2S)-2-isopropyl-3-oxosuccinate(2-) <-> CO(2) + 4-methyl-2-oxopentanoate | intracellular | 1.1.1.85 | GEI7407_0402 | -
L-Valine:NAD+ oxidoreductase(deaminating) | H(+) + NADH(2-) + NH4(+) + 3-methyl-2-oxobutanoate <-> L-valine zwitterion + H2O + NAD(+) | intracellular | 1.4.1.23, 1.4.1.9 | GEI7407_0827 or GEI7407_2675 | -
L-Isoleucine:NAD+ oxidoreductase(deaminating) | H2O + L-isoleucine zwitterion + NAD(+) <-> H(+) + NADH(2-) + NH4(+) + (S)-3-methyl-2-oxovalerate | intracellular | 1.4.1.9 | GEI7407_2675 | -
L-threonine ammonia-lyase (2-oxobutanoate-forming) | NH4(+) + 2-oxobutanoate <-> L-threonine zwitterion | intracellular | 4.3.1.19 | GEI7407_3191 | -
(R)-2-Methylmalate hydro-lyase | H2O + citraconate(2-) <-> D-citramalate(2-) | intracellular | 4.2.1.35 | GEI7407_2637 or GEI7407_2638 | -

Genes: GEI7407_3191, GEI7407_2675, GEI7407_0827, GEI7407_2637, GEI7407_2638, GEI7407_0402, GEI7407_1291, GEI7407_1507, GEI7407_2678, GEI7407_1345, GEI7407_1127, GEI7407_1261, GEI7407_3226